# Metabolic pathways - Enterococcus durans (part 2 of 4)
KEGG pathway edu01100
Organism: Enterococcus durans (Prokaryotes > Bacteria > Bacilli > Enterococcus)
Projected from a reference pathway through KEGG orthologs, so not all of it need apply to this organism.
Only part of this genome's gene assignments is listed here.

[UDP-Glc biosynthesis, Glc => UDP-Glc (module M00549, complete in this genome)]
Step 2: alpha-D-Glucose 6-phosphate <=> D-Glucose 1-phosphate. D-Glucose 1-phosphate <=> alpha-D-Glucose 6-phosphate (R00959, EC 5.4.2.2). Catalysed by phosphoglucomutase: LIU_10730.
Step 3: D-Glucose 1-phosphate <=> UDP-glucose. UTP + D-Glucose 1-phosphate <=> Diphosphate + UDP-glucose (R00289, EC 2.7.7.9). Catalysed by UTP--glucose-1-phosphate uridylyltransferase: LIU_10860, LIU_12195.

[Arginine biosynthesis, ornithine => arginine (module M00844, complete in this genome)]
Step 1: Carbamoyl phosphate + L-Ornithine <=> L-Citrulline. Carbamoyl phosphate + L-Ornithine <=> Orthophosphate + L-Citrulline (R01398, EC 2.1.3.3). Catalysed by ornithine carbamoyltransferase: LIU_09830.
Step 2: L-Citrulline + L-Aspartate <=> N-(L-Arginino)succinate. ATP + L-Citrulline + L-Aspartate <=> AMP + Diphosphate + N-(L-Arginino)succinate (R01954, EC 6.3.4.5). Catalysed by argininosuccinate synthase: LIU_01615.
Step 3: N-(L-Arginino)succinate <=> L-Arginine + Fumarate. N-(L-Arginino)succinate <=> Fumarate + L-Arginine (R01086, EC 4.3.2.1). Catalysed by argininosuccinate lyase: LIU_01610.

[Pentose phosphate pathway (Pentose phosphate cycle) (module M00004, partly present)]
Step 1: beta-D-Glucose 6-phosphate <=> D-Glucono-1,5-lactone 6-phosphate. Reaction R02736 (LIU_05285), as in step 1 of module M00006. Alternatively: Reaction R10907 (LIU_05285), as in step 1 of module M00006.
Step 2: D-Glucono-1,5-lactone 6-phosphate <=> 6-Phospho-D-gluconate. Reaction R02035 (LIU_03990), as in step 2 of module M00006.
Step 3: 6-Phospho-D-gluconate <=> D-Ribulose 5-phosphate. Reaction R01528 (LIU_05970), as in step 3 of module M00006. Alternatively: Reaction R10221 (LIU_05970), as in step 3 of module M00006.
Step 4: D-Ribulose 5-phosphate <=> D-Xylulose 5-phosphate (R01529, EC 5.1.3.1). Catalysed by ribulose-phosphate 3-epimerase: LIU_02235.
Step 5: From the product of step 3: D-Ribulose 5-phosphate <=> D-Ribose 5-phosphate. D-Ribose 5-phosphate <=> D-Ribulose 5-phosphate (R01056, EC 5.3.1.6). Catalysed by ribose 5-phosphate isomerase A: LIU_01085.
Step 6: D-Ribose 5-phosphate + D-Xylulose 5-phosphate <=> Sedoheptulose 7-phosphate + D-Glyceraldehyde 3-phosphate. Sedoheptulose 7-phosphate + D-Glyceraldehyde 3-phosphate <=> D-Ribose 5-phosphate + D-Xylulose 5-phosphate (R01641, EC 2.2.1.1). Catalysed by transketolase: LIU_07580.
Step 7: Sedoheptulose 7-phosphate + D-Glyceraldehyde 3-phosphate <=> D-Erythrose 4-phosphate + D-Fructose 6-phosphate. Reaction R08575.
Step 8: D-Erythrose 4-phosphate + D-Xylulose 5-phosphate <=> D-Fructose 6-phosphate + D-Glyceraldehyde 3-phosphate. D-Fructose 6-phosphate + D-Glyceraldehyde 3-phosphate <=> D-Erythrose 4-phosphate + D-Xylulose 5-phosphate (R01067, EC 2.2.1.1). Catalysed by transketolase: LIU_07580.
Step 9: D-Fructose 6-phosphate <=> alpha-D-Glucose 6-phosphate. Reaction R13199 (pgi), as in step 2 of module M00001.
Step 10: alpha-D-Glucose 6-phosphate <=> beta-D-Glucose 6-phosphate (R02739, EC 5.3.1.9). Catalysed by glucose-6-phosphate isomerase: pgi.

[Lysine biosynthesis, acetyl-DAP pathway, aspartate => lysine (module M00525, partly present)]
Step 1: L-Aspartate <=> 4-Phospho-L-aspartate. ATP + L-Aspartate <=> ADP + 4-Phospho-L-aspartate (R00480, EC 2.7.2.4). Catalysed by aspartate kinase: LIU_13005.
Step 2: 4-Phospho-L-aspartate <=> L-Aspartate 4-semialdehyde. L-Aspartate 4-semialdehyde + Orthophosphate + NADP+ <=> 4-Phospho-L-aspartate + NADPH + H+ (R02291, EC 1.2.1.11). Catalysed by aspartate-semialdehyde dehydrogenase: LIU_13010.
Step 3: L-Aspartate 4-semialdehyde <=> (2S,4S)-4-Hydroxy-2,3,4,5-tetrahydrodipicolinate. L-Aspartate 4-semialdehyde + Pyruvate <=> (2S,4S)-4-Hydroxy-2,3,4,5-tetrahydrodipicolinate + H2O (R10147, EC 4.3.3.7). Catalysed by 4-hydroxy-tetrahydrodipicolinate synthase: LIU_07265, LIU_13025.
Step 4: (2S,4S)-4-Hydroxy-2,3,4,5-tetrahydrodipicolinate <=> 2,3,4,5-Tetrahydrodipicolinate. 2,3,4,5-Tetrahydrodipicolinate + NAD+ + H2O <=> (2S,4S)-4-Hydroxy-2,3,4,5-tetrahydrodipicolinate + NADH + H+ (R04198, EC 1.17.1.8). Catalysed by 4-hydroxy-tetrahydrodipicolinate reductase: LIU_13020. Alternatively: 2,3,4,5-Tetrahydrodipicolinate + NADP+ + H2O <=> (2S,4S)-4-Hydroxy-2,3,4,5-tetrahydrodipicolinate + NADPH + H+ (R04199, EC 1.17.1.8). Catalysed by 4-hydroxy-tetrahydrodipicolinate reductase: LIU_13020.
Step 5: 2,3,4,5-Tetrahydrodipicolinate <=> N-Acetyl-L-2-amino-6-oxopimelate. 2,3,4,5-Tetrahydrodipicolinate + Acetyl-CoA + H2O <=> N-Acetyl-L-2-amino-6-oxopimelate + CoA (R04364, EC 2.3.1.89). Catalysed by tetrahydrodipicolinate N-acetyltransferase: LIU_13015.
Step 6: N-Acetyl-L-2-amino-6-oxopimelate <=> N6-Acetyl-LL-2,6-diaminoheptanedioate. N6-Acetyl-LL-2,6-diaminoheptanedioate + 2-Oxoglutarate <=> N-Acetyl-L-2-amino-6-oxopimelate + L-Glutamate (R04467, EC 2.6.1.-). Catalysed by aminotransferase: LIU_12995.
Step 7: N6-Acetyl-LL-2,6-diaminoheptanedioate <=> LL-2,6-Diaminoheptanedioate. Reaction R02733.
Step 8: LL-2,6-Diaminoheptanedioate <=> meso-2,6-Diaminoheptanedioate (R02735, EC 5.1.1.7). Catalysed by diaminopimelate epimerase: LIU_13030.
Step 9: meso-2,6-Diaminoheptanedioate <=> L-Lysine. meso-2,6-Diaminoheptanedioate <=> L-Lysine + CO2 (R00451, EC 4.1.1.20). Catalysed by diaminopimelate decarboxylase: LIU_13035.

[Deoxyribonucleotide biosynthesis, ADP/GDP/CDP/UDP => dATP/dGTP/dCTP/dUTP (module M00053, partly present)]
Step 1: ADP <=> dADP. dADP + Thioredoxin disulfide + H2O <=> Thioredoxin + ADP (R02017, EC 1.17.4.1). Catalysed by ribonucleoside-diphosphate reductase beta chain: LIU_12720.
Step 2: dADP <=> dATP. ATP + dADP <=> ADP + dATP (R01137, EC 2.7.4.6). Catalysed by nucleoside-diphosphate kinase: LIU_04620.
Step 3: New starting compound: GDP <=> dGDP. dGDP + Thioredoxin disulfide + H2O <=> GDP + Thioredoxin (R02019, EC 1.17.4.1). Catalysed by ribonucleoside-diphosphate reductase beta chain: LIU_12720.
Step 4: dGDP <=> dGTP. ATP + dGDP <=> ADP + dGTP (R01857, EC 2.7.4.6). Catalysed by nucleoside-diphosphate kinase: LIU_04620.
Step 5: New starting compound: CDP <=> dCDP. dCDP + Thioredoxin disulfide + H2O <=> Thioredoxin + CDP (R02024, EC 1.17.4.1). Catalysed by ribonucleoside-diphosphate reductase beta chain: LIU_12720.
Step 6: dCDP <=> dCTP. ATP + dCDP <=> ADP + dCTP (R02326, EC 2.7.4.6). Catalysed by nucleoside-diphosphate kinase: LIU_04620.
Step 7: New starting compound: UDP <=> dUDP. Reaction R02018 (LIU_12720), as in step 1 of module M00938.
Step 8: dUDP <=> dUTP. Reaction R02331 (LIU_04620), as in step 2 of module M00938.

[Pimeloyl-ACP biosynthesis, BioC-BioH pathway, malonyl-ACP => pimeloyl-ACP (module M00572, partly present)]
Step 1: Malonyl-[acyl-carrier protein] <=> Malonyl-[acp] methyl ester. Reaction R09543.
Step 2: Malonyl-[acp] methyl ester <=> 3-Ketoglutaryl-[acp] methyl ester. Malonyl-[acp] methyl ester + Malonyl-[acyl-carrier protein] <=> 3-Ketoglutaryl-[acp] methyl ester + CO2 + Acyl-carrier protein (R10115, EC 2.3.1.179). Catalysed by 3-oxoacyl-[acyl-carrier-protein] synthase II: LIU_05765.
Step 3: 3-Ketoglutaryl-[acp] methyl ester <=> 3-Hydroxyglutaryl-[acp] methyl ester. 3-Ketoglutaryl-[acp] methyl ester + NADPH + H+ <=> 3-Hydroxyglutaryl-[acp] methyl ester + NADP+ (R10116, EC 1.1.1.100). Catalysed by 3-oxoacyl-[acyl-carrier protein] reductase: LIU_00700.
Step 4: 3-Hydroxyglutaryl-[acp] methyl ester <=> Enoylglutaryl-[acp] methyl ester. 3-Hydroxyglutaryl-[acp] methyl ester <=> Enoylglutaryl-[acp] methyl ester + H2O (R10117, EC 4.2.1.59). Catalysed by 3-hydroxyacyl-[acyl-carrier-protein] dehydratase: LIU_05775, LIU_07470.
Step 5: Enoylglutaryl-[acp] methyl ester <=> Glutaryl-[acp] methyl ester. Enoylglutaryl-[acp] methyl ester + NADPH + H+ <=> Glutaryl-[acp] methyl ester + NADP+ (R10118, EC 1.3.1.10). Catalysed by enoyl-[acyl-carrier protein] reductase I: LIU_07465.
Step 6: Glutaryl-[acp] methyl ester <=> 3-Ketopimeloyl-[acp] methyl ester. Glutaryl-[acp] methyl ester + Malonyl-[acyl-carrier protein] <=> 3-Ketopimeloyl-[acp] methyl ester + CO2 + Acyl-carrier protein (R10119, EC 2.3.1.179). Catalysed by 3-oxoacyl-[acyl-carrier-protein] synthase II: LIU_05765.
Step 7: 3-Ketopimeloyl-[acp] methyl ester <=> 3-Hydroxypimeloyl-[acp] methyl ester. 3-Ketopimeloyl-[acp] methyl ester + NADPH + H+ <=> 3-Hydroxypimeloyl-[acp] methyl ester + NADP+ (R10120, EC 1.1.1.100). Catalysed by 3-oxoacyl-[acyl-carrier protein] reductase: LIU_00700.
Step 8: 3-Hydroxypimeloyl-[acp] methyl ester <=> Enoylpimeloyl-[acp] methyl ester. 3-Hydroxypimeloyl-[acp] methyl ester <=> Enoylpimeloyl-[acp] methyl ester + H2O (R10121, EC 4.2.1.59). Catalysed by 3-hydroxyacyl-[acyl-carrier-protein] dehydratase: LIU_05775, LIU_07470.
Step 9: Enoylpimeloyl-[acp] methyl ester <=> Pimeloyl-[acyl-carrier protein] methyl ester. Enoylpimeloyl-[acp] methyl ester + NADPH + H+ <=> Pimeloyl-[acyl-carrier protein] methyl ester + NADP+ (R10122, EC 1.3.1.10). Catalysed by enoyl-[acyl-carrier protein] reductase I: LIU_07465.
Step 10: Pimeloyl-[acyl-carrier protein] methyl ester <=> Pimeloyl-[acyl-carrier protein]. Reaction R09725.

[De novo pyrimidine biosynthesis, glutamine (+ PRPP) => UMP (module M00051, partly present)]
Step 1: L-Glutamine <=> Carbamoyl phosphate. 2 ATP + L-Glutamine + HCO3- + H2O <=> 2 ADP + Orthophosphate + L-Glutamate + Carbamoyl phosphate (R00575, EC 6.3.5.5). Catalysed by carbamoyl-phosphate synthase large subunit: LIU_07810; carbamoyl-phosphate synthase small subunit: LIU_07805.
Step 2: Carbamoyl phosphate <=> N-Carbamoyl-L-aspartate. Carbamoyl phosphate + L-Aspartate <=> Orthophosphate + N-Carbamoyl-L-aspartate (R01397, EC 2.1.3.2). Catalysed by aspartate carbamoyltransferase catalytic subunit: LIU_07795.
Step 3: N-Carbamoyl-L-aspartate <=> (S)-Dihydroorotate. (S)-Dihydroorotate + H2O <=> N-Carbamoyl-L-aspartate (R01993, EC 3.5.2.3). Catalysed by dihydroorotase: LIU_04520.
Step 4: (S)-Dihydroorotate <=> Orotate. (S)-Dihydroorotate + Fumarate <=> Orotate + Succinate (R01867, EC 1.3.98.1). Catalysed by dihydroorotate dehydrogenase (fumarate): LIU_08370. Alternatively: (S)-Dihydroorotate + NAD+ <=> Orotate + H+ + NADH (R01869, EC 1.3.1.14). Catalysed by dihydroorotate dehydrogenase electron transfer subunit: LIU_07815; dihydroorotate dehydrogenase (NAD+) catalytic subunit: LIU_07820.
Step 5: Orotate + 5-Phospho-alpha-D-ribose 1-diphosphate <=> Orotidine 5'-phosphate. Orotidine 5'-phosphate + Diphosphate <=> Orotate + 5-Phospho-alpha-D-ribose 1-diphosphate (R01870, EC 2.4.2.10). Catalysed by orotate phosphoribosyltransferase: LIU_07830.
Step 6: Orotidine 5'-phosphate <=> UMP. Orotidine 5'-phosphate <=> UMP + CO2 (R00965, EC 4.1.1.23). Catalysed by orotidine-5'-phosphate decarboxylase: LIU_07825.

[Shikimate pathway, phosphoenolpyruvate + erythrose-4P => chorismate (module M00022, partly present)]
Step 1: Phosphoenolpyruvate + D-Erythrose 4-phosphate <=> 2-Dehydro-3-deoxy-D-arabino-heptonate 7-phosphate. Reaction R01826.
Step 2: 2-Dehydro-3-deoxy-D-arabino-heptonate 7-phosphate <=> 3-Dehydroquinate. 2-Dehydro-3-deoxy-D-arabino-heptonate 7-phosphate <=> 3-Dehydroquinate + Orthophosphate (R03083, EC 4.2.3.4). Catalysed by 3-dehydroquinate synthase: LIU_12920.
Step 3: 3-Dehydroquinate <=> 3-Dehydroshikimate. 3-Dehydroquinate <=> 3-Dehydroshikimate + H2O (R03084, EC 4.2.1.10). Catalysed by 3-dehydroquinate dehydratase I: LIU_10085.
Step 4: 3-Dehydroshikimate <=> Shikimate. Reaction R02413.
Step 5: Shikimate <=> Shikimate 3-phosphate. ATP + Shikimate <=> ADP + Shikimate 3-phosphate (R02412, EC 2.7.1.71). Catalysed by shikimate kinase: LIU_12900.
Step 6: Shikimate 3-phosphate <=> 5-O-(1-Carboxyvinyl)-3-phosphoshikimate. Phosphoenolpyruvate + Shikimate 3-phosphate <=> Orthophosphate + 5-O-(1-Carboxyvinyl)-3-phosphoshikimate (R03460, EC 2.5.1.19). Catalysed by 3-phosphoshikimate 1-carboxyvinyltransferase: LIU_12905.
Step 7: 5-O-(1-Carboxyvinyl)-3-phosphoshikimate <=> Chorismate. 5-O-(1-Carboxyvinyl)-3-phosphoshikimate <=> Chorismate + Orthophosphate (R01714, EC 4.2.3.5). Catalysed by chorismate synthase: LIU_12915.

[Guanine ribonucleotide biosynthesis, IMP => GDP,GTP (module M00050, partly present)]
Step 1: IMP <=> Xanthosine 5'-phosphate. IMP + NAD+ + H2O <=> Xanthosine 5'-phosphate + NADH + H+ (R01130, EC 1.1.1.205). Catalysed by IMP dehydrogenase: LIU_01375.
Step 2: Xanthosine 5'-phosphate <=> GMP. ATP + Xanthosine 5'-phosphate + Ammonia <=> AMP + Diphosphate + GMP (R01230, EC 6.3.5.2). Catalysed by GMP synthase (glutamine-hydrolysing): LIU_01165. Alternatively: ATP + Xanthosine 5'-phosphate + L-Glutamine + H2O <=> AMP + Diphosphate + GMP + L-Glutamate (R01231, EC 6.3.5.2). Catalysed by GMP synthase (glutamine-hydrolysing): LIU_01165.
Step 3: GMP <=> GDP. Reaction R00332.
Step 4: GDP <=> GTP. ATP + GDP <=> ADP + GTP (R00330, EC 2.7.4.6). Catalysed by nucleoside-diphosphate kinase: LIU_04620.

[NAD biosynthesis, aspartate => quinolinate => NAD (module M00115, partly present)]
Step 1: L-Aspartate <=> Iminoaspartate. Reaction R00481 or R07410 or R07407.
Step 2: Iminoaspartate <=> Quinolinate. Quinolinate + 2 H2O + Orthophosphate <=> Iminoaspartate + Glycerone phosphate (R04292, EC 2.5.1.72). Catalysed by quinolinate synthase: LIU_12075.
Step 3: Quinolinate <=> Nicotinate D-ribonucleotide. Nicotinate D-ribonucleotide + Diphosphate + CO2 <=> Quinolinate + 5-Phospho-alpha-D-ribose 1-diphosphate (R03348, EC 2.4.2.19). Catalysed by nicotinate-nucleotide pyrophosphorylase (carboxylating): LIU_12080.
Step 4: Nicotinate D-ribonucleotide <=> Deamino-NAD+. ATP + Nicotinate D-ribonucleotide <=> Diphosphate + Deamino-NAD+ (R03005, EC 2.7.7.18). Catalysed by nicotinate-nucleotide adenylyltransferase: nadD (LIU_05830).
Step 5: Deamino-NAD+ <=> NAD+. ATP + Deamino-NAD+ + Ammonia <=> AMP + Diphosphate + NAD+ (R00189, EC 6.3.1.5). Catalysed by NAD+ synthase: LIU_12550.

[C5 isoprenoid biosynthesis, mevalonate pathway (module M00095, partly present)]
Step 1: Acetyl-CoA <=> Acetoacetyl-CoA. Reaction R00238.
Step 2: Acetoacetyl-CoA + Acetyl-CoA <=> (S)-3-Hydroxy-3-methylglutaryl-CoA. (S)-3-Hydroxy-3-methylglutaryl-CoA + CoA <=> Acetyl-CoA + H2O + Acetoacetyl-CoA (R01978, EC 2.3.3.10). Catalysed by hydroxymethylglutaryl-CoA synthase: LIU_06200.
Step 3: (S)-3-Hydroxy-3-methylglutaryl-CoA <=> (R)-Mevalonate. Reaction R02082.
Step 4: (R)-Mevalonate <=> (R)-5-Phosphomevalonate. ATP + (R)-Mevalonate <=> ADP + (R)-5-Phosphomevalonate (R02245, EC 2.7.1.36). Catalysed by mevalonate kinase: LIU_00180.
Step 5: (R)-5-Phosphomevalonate <=> (R)-5-Diphosphomevalonate. ATP + (R)-5-Phosphomevalonate <=> ADP + (R)-5-Diphosphomevalonate (R03245, EC 2.7.4.2). Catalysed by phosphomevalonate kinase: LIU_00190.
Step 6: (R)-5-Diphosphomevalonate <=> Isopentenyl diphosphate. Reaction R01121.
Step 7: Isopentenyl diphosphate <=> Dimethylallyl diphosphate (R01123, EC 5.3.3.2). Catalysed by isopentenyl-diphosphate Delta-isomerase: LIU_00195.

[C5 isoprenoid biosynthesis, non-mevalonate pathway (module M00096, partly present)]
Step 1: D-Glyceraldehyde 3-phosphate + Pyruvate <=> 1-Deoxy-D-xylulose 5-phosphate. Pyruvate + D-Glyceraldehyde 3-phosphate <=> 1-Deoxy-D-xylulose 5-phosphate + CO2 (R05636, EC 2.2.1.7). Catalysed by 1-deoxy-D-xylulose-5-phosphate synthase: LIU_08510.
Step 2: 1-Deoxy-D-xylulose 5-phosphate <=> 2-C-Methyl-D-erythritol 4-phosphate. Reaction R05688.
Step 3: 2-C-Methyl-D-erythritol 4-phosphate <=> 4-(Cytidine 5'-diphospho)-2-C-methyl-D-erythritol. 2-C-Methyl-D-erythritol 4-phosphate + CTP <=> 4-(Cytidine 5'-diphospho)-2-C-methyl-D-erythritol + Diphosphate (R05633, EC 2.7.7.60). Catalysed by 2-C-methyl-D-erythritol 4-phosphate cytidylyltransferase: LIU_05485.
Step 4: 4-(Cytidine 5'-diphospho)-2-C-methyl-D-erythritol <=> 2-Phospho-4-(cytidine 5'-diphospho)-2-C-methyl-D-erythritol. 4-(Cytidine 5'-diphospho)-2-C-methyl-D-erythritol + ATP <=> 2-Phospho-4-(cytidine 5'-diphospho)-2-C-methyl-D-erythritol + ADP (R05634, EC 2.7.1.148). Catalysed by 4-diphosphocytidyl-2-C-methyl-D-erythritol kinase: ipk (LIU_02120).
Step 5: 2-Phospho-4-(cytidine 5'-diphospho)-2-C-methyl-D-erythritol <=> 2-C-Methyl-D-erythritol 2,4-cyclodiphosphate. Reaction R05637.
Step 6: 2-C-Methyl-D-erythritol 2,4-cyclodiphosphate <=> 1-Hydroxy-2-methyl-2-butenyl 4-diphosphate. Reaction R08689 or R10859.
Step 7: 1-Hydroxy-2-methyl-2-butenyl 4-diphosphate <=> Isopentenyl diphosphate. Reaction R05884.
Step 8: Isopentenyl diphosphate <=> Dimethylallyl diphosphate. Reaction R01123 (LIU_00195), as in step 7 of module M00095.

[Galacturonate degradation, bacteria, galacturonate => pyruvate + glyceraldehyde-3P (module M00631, partly present)]
Step 1: D-Galacturonate <=> D-Tagaturonate (R01983, EC 5.3.1.12). Catalysed by glucuronate isomerase: LIU_03470.
Step 2: D-Tagaturonate <=> D-Altronate. Reaction R02555.
Step 3: D-Altronate <=> 2-Dehydro-3-deoxy-D-gluconate. D-Altronate <=> 2-Dehydro-3-deoxy-D-gluconate + H2O (R01540, EC 4.2.1.7). Catalysed by altronate hydrolase: LIU_03475.
Step 4: 2-Dehydro-3-deoxy-D-gluconate <=> 2-Dehydro-3-deoxy-6-phospho-D-gluconate. ATP + 2-Dehydro-3-deoxy-D-gluconate <=> ADP + 2-Dehydro-3-deoxy-6-phospho-D-gluconate (R01541, EC 2.7.1.45). Catalysed by 2-dehydro-3-deoxygluconokinase: LIU_00210, LIU_02710, LIU_04535.
Step 5: 2-Dehydro-3-deoxy-6-phospho-D-gluconate <=> Pyruvate + D-Glyceraldehyde 3-phosphate. 2-Dehydro-3-deoxy-6-phospho-D-gluconate <=> D-Glyceraldehyde 3-phosphate + Pyruvate (R05605, EC 4.1.2.14). Catalysed by 2-dehydro-3-deoxyphosphogluconate aldolase / (4S)-4-hydroxy-2-oxoglutarate aldolase: LIU_00215, LIU_02705, LIU_13710.

[Fatty acid biosynthesis, initiation (module M00082, partly present)]
Step 1: Acetyl-CoA <=> Malonyl-CoA. ATP + Acetyl-CoA + HCO3- <=> ADP + Orthophosphate + Malonyl-CoA (R00742, EC 6.4.1.2). Catalysed by acetyl-CoA carboxylase, biotin carboxylase subunit: LIU_05780; acetyl-CoA carboxylase carboxyl transferase subunit beta: LIU_05785; acetyl-CoA carboxylase biotin carboxyl carrier protein: LIU_05770.
Step 2: Malonyl-CoA <=> Malonyl-[acyl-carrier protein]. Malonyl-CoA + Acyl-carrier protein <=> CoA + Malonyl-[acyl-carrier protein] (R01626, EC 2.3.1.39). Catalysed by [acyl-carrier-protein] S-malonyltransferase: LIU_05755.
Step 3: From the substrate of step 1: Acetyl-CoA <=> Acetyl-[acyl-carrier protein]. Reaction R01624.
Step 4: Acetyl-[acyl-carrier protein] + Malonyl-[acyl-carrier protein] <=> Acetoacetyl-[acp]. Reaction R04355 (LIU_05765), as in step 1 of module M00083.
  Alternative to steps 3-4: Acetyl-CoA + Malonyl-[acyl-carrier protein] <=> Acetoacetyl-[acp]. Acetyl-CoA + Malonyl-[acyl-carrier protein] <=> Acetoacetyl-[acp] + CoA + CO2 (R10707, EC 2.3.1.180). Catalysed by 3-oxoacyl-[acyl-carrier-protein] synthase III: LIU_05745.

[Cysteine biosynthesis, methionine => cysteine (module M00609, partly present)]
Step 1: L-Methionine <=> S-Adenosyl-L-methionine. Orthophosphate + Diphosphate + S-Adenosyl-L-methionine <=> ATP + L-Methionine + H2O (R00177, EC 2.5.1.6). Catalysed by S-adenosylmethionine synthetase: LIU_02505.
Step 2: S-Adenosyl-L-methionine <=> S-Adenosyl-L-homocysteine. Reaction R10404.
Step 3: S-Adenosyl-L-homocysteine <=> S-Ribosyl-L-homocysteine. S-Adenosyl-L-homocysteine + H2O <=> S-Ribosyl-L-homocysteine + Adenine (R00194, EC 3.2.2.9). Catalysed by adenosylhomocysteine nucleosidase: LIU_03950.
Step 4: S-Ribosyl-L-homocysteine <=> L-Homocysteine. S-Ribosyl-L-homocysteine <=> (S)-4,5-Dihydroxypentane-2,3-dione + L-Homocysteine (R01291, EC 4.4.1.21). Catalysed by S-ribosylhomocysteine lyase: LIU_13060.
Step 5: L-Homocysteine <=> L-Cystathionine. Reaction R10305.
Step 6: L-Cystathionine <=> L-Cysteine. Reaction R01001.

[Proline biosynthesis, glutamate => proline (module M00015, partly present)]
Step 1: L-Glutamate <=> L-Glutamyl 5-phosphate. ATP + L-Glutamate <=> ADP + L-Glutamyl 5-phosphate (R00239, EC 2.7.2.11). Catalysed by glutamate 5-kinase: LIU_01995.
Step 2: L-Glutamyl 5-phosphate <=> L-Glutamate 5-semialdehyde. Reaction R03313.
Step 3: L-Glutamate 5-semialdehyde <=> (S)-1-Pyrroline-5-carboxylate. L-Glutamate 5-semialdehyde <=> (S)-1-Pyrroline-5-carboxylate + H2O (R03314). Non-enzymatic.
Step 4: (S)-1-Pyrroline-5-carboxylate <=> L-Proline. L-Proline + NADP+ <=> (S)-1-Pyrroline-5-carboxylate + NADPH + H+ (R01251, EC 1.5.1.2). Catalysed by pyrroline-5-carboxylate reductase: LIU_02110.

[Further reactions]
  Propenoyl-CoA <=> Propanoyl-CoA. Propanoyl-CoA + NADP+ <=> Propenoyl-CoA + NADPH + H+ (R00919, EC 1.3.1.-). Catalysed by acrylyl-CoA reductase (NADPH): LIU_04885.
  trans,trans-Farnesyl diphosphate <=> Presqualene diphosphate. 2 trans,trans-Farnesyl diphosphate <=> Diphosphate + Presqualene diphosphate (R00702, EC 2.5.1.96). Catalysed by 4,4'-diapophytoene synthase: LIU_01925.
  Catechol <=> 2-Hydroxymuconate semialdehyde. Catechol + Oxygen <=> 2-Hydroxymuconate semialdehyde (R00816, EC 1.13.11.2). Catalysed by catechol 2,3-dioxygenase: LIU_04025.
  2-Hydroxymuconate <=> gamma-Oxalocrotonate (R03966, EC 5.3.2.6). Catalysed by 4-oxalocrotonate tautomerase: LIU_05875.
  Acetaldehyde <=> Acetyl-CoA. Acetaldehyde + CoA + NAD+ <=> Acetyl-CoA + NADH + H+ (R00228, EC 1.2.1.10). Catalysed by acetaldehyde dehydrogenase / alcohol dehydrogenase: LIU_00250.
  4-Methylcatechol <=> 2-Hydroxy-5-methyl-cis,cis-muconic semialdehyde. 4-Methylcatechol + Oxygen <=> 2-Hydroxy-5-methyl-cis,cis-muconic semialdehyde (R05295, EC 1.13.11.2). Catalysed by catechol 2,3-dioxygenase: LIU_04025.
  2-Hydroxy-5-methyl-cis,cis-muconate <=> 2-Oxo-5-methyl-cis-muconate (R05389, EC 5.3.2.6). Catalysed by 4-oxalocrotonate tautomerase: LIU_05875.
  (R)-3-Hydroxybutanoyl-CoA <=> Crotonoyl-CoA. (R)-3-Hydroxybutanoyl-CoA <=> Crotonoyl-CoA + H2O (R03027, EC 4.2.1.55). Catalysed by 3-hydroxybutyryl-CoA dehydratase: LIU_09085.
  2-Oxoglutarate <=> L-Glutamate. L-Glutamate + NADP+ + H2O <=> 2-Oxoglutarate + Ammonia + NADPH + H+ (R00248, EC 1.4.1.4). Catalysed by glutamate dehydrogenase (NADP+): LIU_10070.
  D-Erythrose 4-phosphate + Glycerone phosphate <=> Sedoheptulose 1,7-bisphosphate. Sedoheptulose 1,7-bisphosphate <=> Glycerone phosphate + D-Erythrose 4-phosphate (R01829, EC 4.1.2.13). Catalysed by fructose-bisphosphate aldolase, class II: LIU_01035, LIU_01040, LIU_11685, LIU_11785.
  Dihydropteroate <=> Dihydrofolate. ATP + Dihydropteroate + L-Glutamate <=> ADP + Orthophosphate + Dihydrofolate (R02237, EC 6.3.2.12, 6.3.2.17). Catalysed by dihydrofolate synthase / folylpolyglutamate synthase: LIU_11875.
  5'-Methylthioadenosine <=> 5-Methylthio-D-ribose. 5'-Methylthioadenosine + H2O <=> Adenine + 5-Methylthio-D-ribose (R01401, EC 3.2.2.9). Catalysed by adenosylhomocysteine nucleosidase: LIU_03950.
  15-cis-Phytoene <=> all-trans-Phytofluene. 15-cis-Phytoene + Acceptor <=> all-trans-Phytofluene + Reduced acceptor (R09692, EC 1.3.99.28, 1.3.99.29, 1.3.99.31). Catalysed by phytoene desaturase: LIU_01920.
  all-trans-Phytofluene <=> all-trans-zeta-Carotene. all-trans-Phytofluene + Acceptor <=> all-trans-zeta-Carotene + Reduced acceptor (R04787, EC 1.3.99.28, 1.3.99.29, 1.3.99.31). Catalysed by phytoene desaturase: LIU_01920.
  all-trans-zeta-Carotene <=> all-trans-Neurosporene. all-trans-zeta-Carotene + Reduced acceptor + Oxygen <=> all-trans-Neurosporene + 2 H2O + Acceptor (R04798, EC 1.3.99.26, 1.3.99.28, 1.3.99.31). Catalysed by phytoene desaturase: LIU_01920.
  all-trans-Neurosporene <=> Lycopene. all-trans-Neurosporene + Reduced acceptor + Oxygen <=> Lycopene + Acceptor + 2 H2O (R04800, EC 1.3.99.26, 1.3.99.31). Catalysed by phytoene desaturase: LIU_01920.
  Pyruvate <=> (S)-2-Acetolactate. (S)-2-Acetolactate + CO2 <=> 2 Pyruvate (R00226, EC 2.2.1.6). Catalysed by acetolactate synthase I/II/III large subunit: LIU_10200.
  3-Methyl-2-oxobutanoic acid <=> L-Valine. L-Valine + 2-Oxoglutarate <=> 3-Methyl-2-oxobutanoic acid + L-Glutamate (R01214, EC 2.6.1.42). Catalysed by branched-chain amino acid aminotransferase: LIU_07460.
  2-Oxobutanoate <=> (S)-2-Aceto-2-hydroxybutanoate. Pyruvate + 2-Oxobutanoate <=> (S)-2-Aceto-2-hydroxybutanoate + CO2 (R08648, EC 2.2.1.6). Catalysed by acetolactate synthase I/II/III large subunit: LIU_10200.
  (S)-3-Methyl-2-oxopentanoic acid <=> L-Isoleucine. L-Isoleucine + 2-Oxoglutarate <=> (S)-3-Methyl-2-oxopentanoic acid + L-Glutamate (R02199, EC 2.6.1.42). Catalysed by branched-chain amino acid aminotransferase: LIU_07460.
  5-Oxopentanoate <=> Glutarate. 5-Oxopentanoate + NAD+ + H2O <=> Glutarate + NADH + H+ (R02401, EC 1.2.1.20). Catalysed by succinate-semialdehyde dehydrogenase / glutarate-semialdehyde dehydrogenase: gabD (LIU_02910).
  L-Histidinol phosphate <=> L-Histidinol. L-Histidinol phosphate + H2O <=> L-Histidinol + Orthophosphate (R03013, EC 3.1.3.15). Catalysed by histidinol-phosphatase (PHP family): LIU_03385.
  L-Glutamate <=> L-Glutamyl-tRNA(Glu). tRNA(Glu) + L-Glutamate + ATP <=> L-Glutamyl-tRNA(Glu) + Diphosphate + AMP (R05578, EC 6.1.1.24). Catalysed by nondiscriminating glutamyl-tRNA synthetase: LIU_02015.
  Coproporphyrinogen III <=> Protoporphyrinogen IX. Coproporphyrinogen III + 2 S-Adenosyl-L-methionine <=> Protoporphyrinogen IX + 2 CO2 + 2 L-Methionine + 2 5'-Deoxyadenosine (R06895, EC 1.3.98.3). Catalysed by oxygen-independent coproporphyrinogen III oxidase: LIU_09585.
  Glycine <=> Ammonia. Glycine + Tetrahydrofolate + NAD+ <=> 5,10-Methylenetetrahydrofolate + Ammonia + CO2 + NADH + H+ (R01221, EC 1.4.1.27). Catalysed by dihydrolipoyl dehydrogenase: LIU_07070; glycine cleavage system H protein: LIU_04245.
  Guanosine <=> alpha-D-Ribose 1-phosphate. Guanosine + Orthophosphate <=> Guanine + alpha-D-Ribose 1-phosphate (R02147, EC 2.4.2.1). Catalysed by purine-nucleoside phosphorylase: LIU_01105; purine-nucleoside phosphorylase: LIU_01100.
  5-Amino-6-(5'-phospho-D-ribitylamino)uracil <=> 5-Amino-6-(1-D-ribitylamino)uracil. 5-Amino-6-(5'-phospho-D-ribitylamino)uracil + H2O <=> 5-Amino-6-(1-D-ribitylamino)uracil + Orthophosphate (R07280, EC 3.1.3.104). Catalysed by 5-amino-6-(5-phospho-D-ribitylamino)uracil phosphatase: LIU_05905.
  Riboflavin <=> FMN. ATP + Riboflavin <=> ADP + FMN (R00549, EC 2.7.1.26). Catalysed by riboflavin kinase / FMN adenylyltransferase: LIU_09730.
  FMN <=> FAD. ATP + FMN <=> Diphosphate + FAD (R00161, EC 2.7.7.2). Catalysed by riboflavin kinase / FMN adenylyltransferase: LIU_09730.
  Adenylyl-[sulfur-carrier protein] <=> Thiocarboxy-[sulfur-carrier protein]. [Enzyme]-S-sulfanylcysteine + Adenylyl-[sulfur-carrier protein] + Reduced acceptor <=> AMP + Thiocarboxy-[sulfur-carrier protein] + [Enzyme]-cysteine + Acceptor (R07461, EC 2.8.1.4). Catalysed by tRNA uracil 4-sulfurtransferase: LIU_11895.
  4-Amino-2-methyl-5-(phosphooxymethyl)pyrimidine <=> 4-Amino-5-hydroxymethyl-2-methylpyrimidine diphosphate. ATP + 4-Amino-2-methyl-5-(phosphooxymethyl)pyrimidine <=> ADP + 4-Amino-5-hydroxymethyl-2-methylpyrimidine diphosphate (R04509, EC 2.7.4.7). Catalysed by hydroxymethylpyrimidine/phosphomethylpyrimidine kinase: LIU_06145.
  L-Cystathionine <=> L-Homocysteine. L-Cystathionine + H2O <=> L-Homocysteine + Ammonia + Pyruvate (R01286, EC 4.4.1.13). Catalysed by cysteine-S-conjugate beta-lyase: LIU_13055; cysteine-S-conjugate beta-lyase: LIU_04205, LIU_12020.
  Cob(II)yrinate a,c diamide <=> Adenosyl cobyrinate a,c diamide. 2 ATP + 2 Cob(II)yrinate a,c diamide + [Reduced NADPH---hemoprotein reductase] <=> 2 Triphosphate + 2 Adenosyl cobyrinate a,c diamide + [Oxidized NADPH---hemoprotein reductase] (R12184, EC 2.5.1.17). Catalysed by cob(I)alamin adenosyltransferase: LIU_14065.
  L-Leucine <=> 4-Methyl-2-oxopentanoate. L-Leucine + 2-Oxoglutarate <=> 4-Methyl-2-oxopentanoate + L-Glutamate (R01090, EC 2.6.1.42). Catalysed by branched-chain amino acid aminotransferase: LIU_07460.
  Pyruvate <=> L-Alanine. L-Alanine + 2-Oxoglutarate <=> Pyruvate + L-Glutamate (R00258, EC 2.6.1.2). Catalysed by alanine-synthesizing transaminase: LIU_06830.
  Indoleglycerol phosphate <=> Indole. Indoleglycerol phosphate <=> Indole + D-Glyceraldehyde 3-phosphate (R02340, EC 4.2.1.20). Catalysed by tryptophan synthase alpha chain: LIU_13330; tryptophan synthase beta chain: LIU_13335.
  Acetate <=> Acetyl phosphate. ATP + Acetate <=> ADP + Acetyl phosphate (R00315, EC 2.7.2.1). Catalysed by acetate kinase: LIU_03620.
  D-Galactonate <=> 2-Dehydro-3-deoxy-D-galactonate. D-Galactonate <=> 2-Dehydro-3-deoxy-D-galactonate + H2O (R03033, EC 4.2.1.6). Catalysed by galactonate dehydratase: LIU_13690.
  Inosine <=> Hypoxanthine. Inosine + Orthophosphate <=> Hypoxanthine + alpha-D-Ribose 1-phosphate (R01863, EC 2.4.2.1). Catalysed by purine-nucleoside phosphorylase: LIU_01105; purine-nucleoside phosphorylase: LIU_01100.
  Thiamin monophosphate <=> Thiamine. Thiamin monophosphate + H2O <=> Thiamine + Orthophosphate (R02135, EC 3.1.3.100). Catalysed by ribosome biogenesis GTPase / thiamine phosphate phosphatase: LIU_02230.
  Thiamine <=> Thiamin diphosphate. ATP + Thiamine <=> AMP + Thiamin diphosphate (R00619, EC 2.7.6.2). Catalysed by thiamine pyrophosphokinase: LIU_02240.
  L-Serine <=> O-Acetyl-L-serine. L-Serine + Acetyl-CoA <=> O-Acetyl-L-serine + CoA (R00586, EC 2.3.1.30). Catalysed by serine O-acetyltransferase: LIU_02020.
  Ammonia <=> L-Glutamine. ATP + L-Glutamate + Ammonia <=> ADP + Orthophosphate + L-Glutamine (R00253, EC 6.3.1.2). Catalysed by glutamine synthetase: LIU_11795.
  D-Glucuronate <=> D-Fructuronate (R01482, EC 5.3.1.12). Catalysed by glucuronate isomerase: LIU_03470.
  L-Serine <=> Pyruvate. L-Serine <=> Pyruvate + Ammonia (R00220, EC 4.3.1.17). Catalysed by L-serine dehydratase: LIU_12775.
